One subsystem of Lactobacillus iners LactinV 11V1-d (Tjmoutinho/Lactobacillus), a genome-scale metabolic model of Lactobacillus iners: 4 reactions and 2 genes.
The model file names no subsystems; reactions are grouped by the subsystem or pathway that their identifiers have in BiGG, VMH, KEGG or MetaCyc, so a group may be only a fragment of its pathway.

1. rxn04779, EC 3.5.4.-
   H2O + H+ + Cyromazine <=> NH3 + N-Cyclopropylammeline  (cytosol)
   Genes: 879300_._3_._peg_._609

2. rxn04780, EC 3.5.4.-
   H2O + H+ + N-Cyclopropylammeline <=> NH3 + N-Cyclopropylammelide  (cytosol)
   Genes: 879300_._3_._peg_._609

3. rxn04781, EC 3.5.4.-
   H2O + H+ + N-Cyclopropylammelide <=> Cyanuric acid + Cyclopropylamine  (cytosol)
   Genes: 879300_._3_._peg_._609

4. biuret amidohydrolase, EC 3.5.1.84
   H2O + Biuret <=> NH3 + Allophanate  (cytosol)
   Genes: 879300_._3_._peg_._897

Genes: 879300_._3_._peg_._609, 879300_._3_._peg_._897

Subsystem: Atrazine degradation